A KEGG organism pathway
Organism: Brachyspira pilosicoli B2904 (Prokaryotes > Bacteria > Spirochaetota > Brachyspira)
Derived from the reference map by orthology, which does not show that the pathway is active here.

[Genes]
- B2904_orf1052: DNA polymerase III, alpha subunit [K02337; EC 2.7.7.7]
- dnaX (B2904_orf362): DNA polymerase III subunits gamma and tau [K02343; EC 2.7.7.7]
- holA (B2904_orf2231): DNA polymerase III subunit delta [K02340; EC 2.7.7.7]
- B2904_orf1891: DNA polymerase III subunit beta [K02338; EC 2.7.7.7]
- dnaB (B2904_orf1202): DNA helicase [K02314; EC 5.6.2.3]
- B2904_orf1788: DNA primase [K02316; EC 2.7.7.101]
- B2904_orf1886: single-strand binding protein [K03111]
- B2904_orf1982: single-strand binding protein [K03111]
- ssb (B2904_orf407): single-strand-binding protein [K03111]
- B2904_orf1701: ribonuclease H [K03469; EC 3.1.26.4]
- B2904_orf525: ribonuclease HII [K03470; EC 3.1.26.4]
- B2904_orf1233: DNA polymerase I [K02335; EC 2.7.7.7]
- dnlJ (B2904_orf557): NAD-dependent DNA ligase [K01972; EC 6.5.1.2]

This pathway is DNA replication - Brachyspira pilosicoli B2904.
KEGG pathway bpj03030
Class: Genetic Information Processing > Replication and repair
